Sphingolipid metabolism - Enterobacteriaceae bacterium ENNIH2
KEGG pathway ebc00600
Organism: Enterobacteriaceae bacterium ENNIH2 (Prokaryotes > Bacteria > Enterobacteria > unclassified Enterobacteriaceae)
The steps and any description are KEGG's general ones. This genome's genes are matched to them by orthology.
Only part of this genome's gene assignments is listed here.
Class: Metabolism > Lipid metabolism

## Reactions
  Sulfatide => Galactosylceramide. Sulfatide + H2O <=> Galactosylceramide + Sulfate (R04856, EC 3.1.6.1). Catalysed by arylsulfatase: C2U52_03355.
  Lactosylceramide => Glucosylceramide. Lactosylceramide + H2O <=> Glucosylceramide + D-Galactose (R03355, EC 3.2.1.23). Catalysed by beta-galactosidase: lacZ (C2U52_16870), lacZ (C2U52_22345), lacZ (C2U52_30560).
